One subsystem of EMBL GEMs Neglecta timonensis SN17, a genome-scale metabolic model of Neglecta timonensis SN17: 4 reactions and 8 genes.
The model file names no subsystems; reactions are grouped by the subsystem or pathway that their identifiers have in BiGG, VMH, KEGG or MetaCyc, so a group may be only a fragment of its pathway.

reaction | equation | compartment | EC | gene rule | PMID
Glutamine synthetase | ATP + L-Glutamate + Ammonium => ADP + L-Glutamine + H+ + Phosphate | cytosol | 6.3.1.2 | BN3911_RS06955 [WP_066863229_1] or BN3911_RS16180 [WP_066867422_1] | -
Glutamate synthase  NADH2 | 2-Oxoglutarate + L-Glutamine + H+ + NADH => 2 L-Glutamate + NAD+ | cytosol | 1.4.1.14 | BN3911_RS16185 [WP_066867424_1] and BN3911_RS16190 [WP_066867426_1] and BN3911_RS16195 [WP_066867428_1] and BN3911_RS16200 [WP_066867430_1] and BN3911_RS16205 [WP_066867432_1] | -
Glutamate dehydrogenase  NAD | L-Glutamate + H2O + NAD+ => 2-Oxoglutarate + H+ + NADH + Ammonium | cytosol | 1.4.1.4 | gdhA [WP_066864945_1] | -
Glutamate dehydrogenase (NADP) | L-Glutamate + H2O + NADP+ <=> 2-Oxoglutarate + H+ + NADPH + Ammonium | cytosol | 1.4.1.4 | gdhA [WP_066864945_1] | -

Genes: BN3911_RS06955, BN3911_RS16180, gdhA, BN3911_RS16185, BN3911_RS16190, BN3911_RS16195, BN3911_RS16200, BN3911_RS16205

Subsystem: Glutamate metabolism